One subsystem of EMBL GEMs Clostridium phoceensis GD3, a genome-scale metabolic model of Clostridium phoceensis GD3: 5 reactions and 4 genes.
The model file names no subsystems; reactions are grouped by the subsystem or pathway that their identifiers have in BiGG, VMH, KEGG or MetaCyc, so a group may be only a fragment of its pathway.

- L-Malate + NAD+ => CO2 + NADH + Pyruvate in the cytosol. Malic enzyme (NAD) (EC 1.1.1.39), encoded by WP_050624617.1.
- L-Malate + NADP+ => CO2 + NADPH + Pyruvate in the cytosol. Malic enzyme (NADP) (EC 1.1.1.40), encoded by WP_050624617.1.
- H2O + Diphosphate => H+ + 2 Phosphate in the cytosol. Inorganic diphosphatase (EC 3.6.1.1), encoded by WP_050623496.1 or WP_082203553.1.
- H2O + Inorganic triphosphate => H+ + Phosphate + Diphosphate in the cytosol. Inorganic triphosphatase (EC 3.6.1.25), encoded by WP_050623496.1.
- ATP + Oxaloacetate => ADP + CO2 + Phosphoenolpyruvate in the cytosol. Phosphoenolpyruvate carboxykinase (EC 4.1.1.49), encoded by WP_050624758.1.

Subsystem: Anaplerotic Reactions